One subsystem of 91892.16 (emmamglass/PATHGENN), a genome-scale metabolic model of Legionella pneumophila subsp. fraseri: 3 reactions and 6 genes.
The model file names no subsystems; reactions are grouped by the subsystem or pathway that their identifiers have in BiGG, VMH, KEGG or MetaCyc, so a group may be only a fragment of its pathway.
The model names genes by KEGG entries, such as pla:Plav_0469. These are probably homologs, not this organism's own genes.

- N-Cyclohexylformamide + H+ ⇌ Cyclohexyl isocyanide + H2O in the cytosol. N-cyclohexylformamide hydro-lyase (EC 4.2.1.103), encoded by pla:Plav_0469 or lpf:lpl1200.
- 2-Oxepanone + H2O → 6-Hydroxyhexanoate + H+ in the cytosol. epsilon-Caprolactone lactonohydrolase (EC 3.1.1.-, 3.1.1.17), encoded by mrm:A7982_12321 or kphy:AOZ06_24390 or lmoi:VV02_08280.
- Cyclohexane + NADH + O2 + H+ → Hexalin + H2O + NAD in the cytosol. rxn04754 (EC 1.14.15.-), encoded by lpc:LPC_3312.

Subsystem: Caprolactam degradation